Alanine, aspartate and glutamate metabolism in Phocaeicola plebeius DSM 17135
Subsystem of . (ModelSEED/MicrobiomeNotebooks), a genome-scale metabolic model of Phocaeicola plebeius DSM 17135. It holds 15 reactions and 27 genes.
The model file names no subsystems; reactions are grouped by the subsystem or pathway that their identifiers have in BiGG, VMH, KEGG or MetaCyc, so a group may be only a fragment of its pathway.

1. Carbon-dioxide:ammonia ligase (ADP-forming,carbamate-phosphorylating), EC 6.3.4.16, 6.3.4.16-
   H2O + 2 ATP + CO2 + NH3 -> 2 ADP + Phosphate + 3 H+ + Carbamoylphosphate  (cytosol)
   Genes: CDLIDF_14995

2. L-Alanine:glyoxylate aminotransferase, EC 2.6.1.44
   L-Alanine + Glyoxalate -> Pyruvate + Glycine  (cytosol)

3. L-Aspartic acid:oxygen oxidoreductase (deaminating), EC 1.4.3.16, 1.4.3.2
   H2O + O2 + L-Aspartate -> NH3 + H2O2 + Oxaloacetate  (cytosol)
   Genes: CDLIDF_04830

4. L-Aspartate:2-oxoglutarate aminotransferase, EC 2.6.1.1
   2-Oxoglutarate + L-Aspartate <-> L-Glutamate + Oxaloacetate  (cytosol)
   Genes: CDLIDF_07995 or CDLIDF_09885 or CDLIDF_15195 or CDLIDF_17570 or CDLIDF_09885

5. L-glutamine:D-fructose-6-phosphate isomerase (deaminating), EC 2.6.1.16
   L-Glutamine + D-fructose-6-phosphate <-> L-Glutamate + D-Glucosamine phosphate  (cytosol)
   Genes: CDLIDF_02020

6. L-Glutamate:NAD+ oxidoreductase (deaminating), EC 1.4.1.2, 1.4.1.3, 1.4.1.4
   H2O + NAD + L-Glutamate <-> NADH + NH3 + 2-Oxoglutarate + H+  (cytosol)
   Genes: CDLIDF_17690

7. L-Glutamate:NADP+ oxidoreductase (deaminating), EC 1.4.1.3, 1.4.1.4
   H2O + NADP + L-Glutamate <-> NADPH + NH3 + 2-Oxoglutarate + H+  (cytosol)
   Genes: CDLIDF_17690 or CDLIDF_17775 or CDLIDF_03185 or CDLIDF_16790 or CDLIDF_04385 or CDLIDF_06805 or CDLIDF_07690 or CDLIDF_11195 or CDLIDF_16795

8. L-Glutamate:NADP+ oxidoreductase (transaminating), EC 1.4.1.13
   NADP + 2 L-Glutamate <-> NADPH + 2-Oxoglutarate + L-Glutamine + H+  (cytosol)
   Genes: (CDLIDF_03185 or CDLIDF_16790) and (CDLIDF_04385 or CDLIDF_06805 or CDLIDF_07690 or CDLIDF_11195 or CDLIDF_16795)

9. L-aspartate:L-glutamine amido-ligase (AMP-forming), EC 6.3.5.4
   H2O + ATP + L-Aspartate + L-Glutamine -> PPi + AMP + L-Glutamate + 2 H+ + L-Asparagine  (cytosol)
   Genes: CDLIDF_16785

10. L-Glutamate:ammonia ligase (ADP-forming), EC 6.3.1.2
   ATP + NH3 + L-Glutamate -> ADP + Phosphate + L-Glutamine + H+  (cytosol)
   Genes: CDLIDF_09485 or CDLIDF_16740 or CDLIDF_09485 or CDLIDF_16740

11. L-Glutamine amidohydrolase, EC 3.5.1.2, 3.5.1.38, 6.3.5.4
   H2O + L-Glutamine -> NH3 + L-Glutamate  (cytosol)
   Genes: CDLIDF_11825 and (CDLIDF_02265 or CDLIDF_11820) and CDLIDF_10320

12. L-Asparagine amidohydrolase, EC 3.5.1.1, 3.5.1.38
   H2O + L-Asparagine -> NH3 + L-Aspartate  (cytosol)
   Genes: CDLIDF_11560

13. L-Aspartate:ammonia ligase (AMP-forming), EC 6.3.1.1, 6.3.5.4
   ATP + NH3 + L-Aspartate -> PPi + AMP + 2 H+ + L-Asparagine  (cytosol)
   Genes: CDLIDF_00155

14. L-Citrulline:L-aspartate ligase (AMP-forming), EC 6.3.4.5
   ATP + L-Aspartate + Citrulline -> PPi + AMP + 2 H+ + L-Argininosuccinate  (cytosol)
   Genes: CDLIDF_02955

15. 2-(Nomega-L-arginino)succinate arginine-lyase (fumarate-forming), EC 4.3.2.1
   L-Argininosuccinate <-> L-Arginine + Fumarate  (cytosol)
   Genes: CDLIDF_05910

Genes: CDLIDF_04830, CDLIDF_16785, CDLIDF_05910, CDLIDF_00155, CDLIDF_02020, CDLIDF_17690, CDLIDF_09485, CDLIDF_16740, CDLIDF_14995, CDLIDF_11825, CDLIDF_02265, CDLIDF_11820, CDLIDF_10320, CDLIDF_17775, CDLIDF_03185, CDLIDF_16790, CDLIDF_04385, CDLIDF_06805, CDLIDF_07690, CDLIDF_11195, CDLIDF_16795, CDLIDF_07995, CDLIDF_09885, CDLIDF_15195, CDLIDF_17570, CDLIDF_02955, CDLIDF_11560